One subsystem of Caccovivens_sp944383685_corn_gapFilled_adapted (ParkinsonLab/Chicken_microbiome), a genome-scale metabolic model of an organism or community that the file does not name: 23 reactions and 2 genes.

- H2O + NADP + 2,5-Dioxopentanoate <=> 2 H+ + NADPH + 2-Oxoglutarate in the cytosol. 2,5-dioxopentanoate:NADP+ 5-oxidoreductase (EC 1.2.1.3, 1.1.1.70), encoded by k141_106_7109_8404 or k141_49_1966_542.
- H2O + NAD + Acetaldehyde => 2 H+ + NADH + Acetate in the cytosol. Acetaldehyde:NAD+ oxidoreductase (EC 1.2.1.3, 1.1.1.70), encoded by k141_106_7109_8404 or k141_49_1966_542.
- 2 H+ + NADH + beta-Alanine <=> H2O + NAD + 3-Aminopropanal in the cytosol. 3-aminopropanal:NAD+ oxidoreductase (EC 1.2.1.3, 1.1.1.70), encoded by k141_106_7109_8404 or k141_49_1966_542.
- H2O + NAD + D-Glyceraldehyde => 2 H+ + NADH + Glycerate in the cytosol. D-Glyceraldehyde:NAD+ oxidoreductase (EC 1.2.1.3, 1.1.1.70), encoded by k141_106_7109_8404.
- H2O + NADP + 4-Aminobutanal => 2 H+ + NADPH + GABA in the cytosol. 4-Aminobutyraldehyde:NAD+ oxidoreductase (EC 1.2.1.3, 1.1.1.70), encoded by k141_106_7109_8404.
- H2O + NAD + 4-Aminobutanal => 2 H+ + NADH + GABA in the cytosol. 4-aminobutanal:NAD+ 1-oxidoreductase (EC 1.2.1.3, 1.1.1.70), encoded by k141_106_7109_8404 or k141_49_1966_542.
- H2O + NAD + Indoleacetaldehyde <=> 2 H+ + NADH + Indoleacetate in the cytosol. Indole-3-acetaldehyde:NAD+ oxidoreductase (EC 1.2.1.3, 1.1.1.70), encoded by k141_106_7109_8404.
- H2O + NAD + 2-Propyn-1-al <=> 2 H+ + NADH + Propynoate in the cytosol. 2-Propyn-1-al:NAD+ oxidoreductase (EC 1.2.1.3, 1.1.1.70), encoded by k141_106_7109_8404.
- 2 H2O + NAD + Glucurone => 3 H+ + NADH + D-Glucarate in the cytosol. D-Glucuronolactone:NAD+ oxidoreductase (EC 1.2.1.3, 1.1.1.70), encoded by k141_106_7109_8404.
- H2O + NAD + 4-Trimethylammoniobutanal <=> 2 H+ + NADH + gamma-butyrobetaine in the cytosol. 4-Trimethylammoniobutanal:NAD+ 1-oxidoreductase (EC 1.2.1.3, 1.1.1.70), encoded by k141_106_7109_8404.
- H2O + NAD + Protocatechuatealdehyde <=> 2 H+ + NADH + Homoprotocatechuate in the cytosol. 3,4-Dihydroxyphenylacetaldehyde:NAD+ oxidoreductase (EC 1.2.1.3, 1.1.1.70), encoded by k141_106_7109_8404 or k141_49_1966_542.
- H2O + NAD + 3-Oxo-2-methylpropanoate <=> 2 H+ + NADH + Methylmalonate in the cytosol. (S)-Methylmalonate semialdehyde:NAD+ oxidoreductase (EC 1.2.1.3, 1.1.1.70), encoded by k141_106_7109_8404.
- H2O + NAD + Imidazole acetaldehyde <=> 2 H+ + NADH + 4-Imidazoleacetate in the cytosol. Imidazole acetaldehyde:NAD+ oxidoreductase (EC 1.2.1.3, 1.1.1.70), encoded by k141_106_7109_8404.
- H2O + NAD + 3alpha,7alpha-Dihydroxy-5beta-cholestan-26-al <=> 2 H+ + NADH + 3alpha,7alpha-Dihydroxy-5beta-cholestanate in the cytosol. 3alpha,7alpha-Dihydroxy-5beta-cholestan-26-al:NAD+ oxidoreductase (EC 1.2.1.3, 1.1.1.70), encoded by k141_106_7109_8404.
- H2O + NAD + 3,4-Dihydroxymandelaldehyde <=> 2 H+ + NADH + Dihydroxymandelic acid in the cytosol. 3,4-Dihydroxymandelaldehyde:NAD+ oxidoreductase (EC 1.2.1.3, 1.1.1.70), encoded by k141_106_7109_8404 or k141_49_1966_542.
- H2O + NAD + 3-Methoxy-4-hydroxyphenylglycolaldehyde <=> 2 H+ + NADH + Vanillylmandelic acid in the cytosol. 3-Methoxy-4-hydroxyphenylglycolaldehyde:NAD+ oxidoreductase (EC 1.2.1.3, 1.1.1.70), encoded by k141_106_7109_8404 or k141_49_1966_542.
- H2O + NAD + 5-Hydroxyindoleacetaldehyde <=> 2 H+ + NADH + 5-Hydroxyindoleacetate in the cytosol. 5-Hydroxyindoleacetaldehyde:NAD+ oxidoreductase (EC 1.2.1.3, 1.1.1.70), encoded by k141_106_7109_8404.
- H2O + NAD + N4-Acetylaminobutanal <=> 2 H+ + NADH + 4-Acetamidobutanoate in the cytosol. N4-Acetylaminobutanal:NAD+ oxidoreductase (EC 1.2.1.3, 1.1.1.70), encoded by k141_106_7109_8404.
- H2O + NAD + 2-Chloroethanal <=> 2 H+ + NADH + Chloroacetic acid in the cytosol. Chloroacetaldehyde:NAD+ oxidoreductase (EC 1.2.1.3, 1.1.1.70), encoded by k141_106_7109_8404.
- H2O + NAD + Perillaldehyde <=> 2 H+ + NADH + Perillic acid in the cytosol. Aldehyde:NAD+ oxidoreductase (EC 1.2.1.3, 1.1.1.70), encoded by k141_106_7109_8404.
- H2O + NAD + octanal <=> 2 H+ + NADH + octanoate in the cytosol. 1-octanal dehydrogenase (NAD+) (EC 1.2.1.3, 1.1.1.70), encoded by k141_106_7109_8404.
- H2O + NAD + 1-Octanal <=> 2 H+ + NADH + octanoate in the cytosol. fatty aldehyde dehydrogenase (EC 1.2.1.3, 1.1.1.70), encoded by k141_106_7109_8404.
- H2O + NAD + 3-Butyn-1-al <=> 2 H+ + NADH + 3-Butynoate in the cytosol. 3-Butyn-1-al:NAD+ oxidoreductase (EC 1.2.1.3, 1.1.1.70), encoded by k141_106_7109_8404.

Subsystem: octane oxidation